Tryptophan metabolism in an organism or community that the file does not name
Subsystem of Model Exported from COBRA Toolbox (emilpaulitz/PCM), a genome-scale metabolic model of an organism or community that the file does not name. It holds 4 reactions and 33 genes.

1. 2-oxoadipate dehydrogenase complex, EC 1.2.1.-
   NAD+ + CoA + 3 H+, proton + 2-Oxoadipate -> NADH + CO2, carbon dioxide + Glutaryl-CoA  (chloroplast)
   Genes: lcl_JAHRHJ020000002.1_prot_KAH9325656.1_1687 or lcl_JAHRHJ020000010.1_prot_KAH9298044.1_1329
   Note: Imported from aragem model, gpr from Uniprot

2. rxn01931, EC 4.1.1.-
   3-Hydroxyanthranilate -> CO2, carbon dioxide + 2-Aminophenol  (chloroplast)
   Genes: lcl_JAHRHJ020000006.1_prot_KAH9311729.1_1429 or lcl_JAHRHJ020000009.1_prot_KAH9302982.1_3129 or rbcL_GeneID:39703879_ribulose
   Note: Imported from aragem model, gpr from Uniprot

3. indole-3-acetamide amidohydrolase, EC 3.5.1.4
   H2O, water + H+, proton + (Indol-3-yl)acetamide -> Ammonia + Indole-3-acetate  (chloroplast)
   Genes: GRMZM2G022192_T01.CDS or GRMZM5G819320_T01.CDS or GRMZM2G022192_T03.CDS or GRMZM5G819320_T02.CDS or GRMZM2G022192_T02.CDS or GRMZM2G443495_T02.CDS or GRMZM2G053466_T07.CDS or GRMZM2G169087_T01.CDS or GRMZM2G117614_T01.CDS or GRMZM2G053466_T08.CDS or GRMZM2G117614_T04.CDS or GRMZM2G111309_T01.CDS or GRMZM2G053466_T04.CDS or GRMZM2G443495_T04.CDS or GRMZM2G443495_T05.CDS or GRMZM2G159542_T02.CDS or GRMZM2G117614_T03.CDS or GRMZM2G443495_T01.CDS or GRMZM2G053466_T03.CDS or GRMZM2G159542_T01.CDS or GRMZM2G053466_T01.CDS or GRMZM2G053466_T02.CDS or GRMZM2G103825_T01.CDS or GRMZM2G023023_T01.CDS or GRMZM2G053466_T06.CDS or GRMZM2G443495_T03.CDS or GRMZM2G117614_T02.CDS or GRMZM2G053466_T05.CDS
   Note: Evidence and GPR from Uniprot or BRENDA

4. 5-hydroxyindoleacetaldehyde:oxygen oxidoreductase, EC 1.2.3.1
   H2O, water + O2, oxygen + 5-Hydroxyindoleacetaldehyde -> Hydrogen peroxide + 5-Hydroxyindoleacetate  (chloroplast)
   Genes: unknown gene
   Note: Evidence and GPR from Uniprot or BRENDA

Genes: lcl_JAHRHJ020000002.1_prot_KAH9325656.1_1687, lcl_JAHRHJ020000010.1_prot_KAH9298044.1_1329, lcl_JAHRHJ020000006.1_prot_KAH9311729.1_1429, lcl_JAHRHJ020000009.1_prot_KAH9302982.1_3129, rbcL_GeneID:39703879_ribulose, GRMZM2G022192_T01.CDS, GRMZM5G819320_T01.CDS, GRMZM2G022192_T03.CDS, GRMZM5G819320_T02.CDS, GRMZM2G022192_T02.CDS, GRMZM2G443495_T02.CDS, GRMZM2G053466_T07.CDS, GRMZM2G169087_T01.CDS, GRMZM2G117614_T01.CDS, GRMZM2G053466_T08.CDS, GRMZM2G117614_T04.CDS, GRMZM2G111309_T01.CDS, GRMZM2G053466_T04.CDS, GRMZM2G443495_T04.CDS, GRMZM2G443495_T05.CDS, GRMZM2G159542_T02.CDS, GRMZM2G117614_T03.CDS, GRMZM2G443495_T01.CDS, GRMZM2G053466_T03.CDS, GRMZM2G159542_T01.CDS, GRMZM2G053466_T01.CDS, GRMZM2G053466_T02.CDS, GRMZM2G103825_T01.CDS, GRMZM2G023023_T01.CDS, GRMZM2G053466_T06.CDS, GRMZM2G443495_T03.CDS, GRMZM2G117614_T02.CDS, GRMZM2G053466_T05.CDS